Steroid biosynthesis in Lactiplantibacillus plantarum
Subsystem of Lactobacillus plantarum strain BLS41 (Tjmoutinho/Lactobacillus), a genome-scale metabolic model of Lactiplantibacillus plantarum. It holds 4 reactions and 1 gene.
The model file names no subsystems; reactions are grouped by the subsystem or pathway that their identifiers have in BiGG, VMH, KEGG or MetaCyc, so a group may be only a fragment of its pathway.

1. rxn07312, EC 2.1.1.41
   S-Adenosyl-L-methionine + Cycloartenol <-> S-Adenosyl-homocysteine + H+ + 24-Methylenecycloartanol  (cytosol)
   Genes: 1590_._468_._peg_._455

2. S-Adenosyl-L-methionine:zymosterol C-methyltransferase, EC 2.1.1.41
   S-Adenosyl-L-methionine + Zymosterol <-> S-Adenosyl-homocysteine + H+ + Fecosterol  (cytosol)
   Genes: 1590_._468_._peg_._455

3. (S)-2,3-Epoxysqualene mutase (cyclizing, lanosterol-forming), EC 5.4.99.7
   Lanosterol -> Squalene 2,3-oxide  (cytosol)

4. squalene,NADPH:oxygen oxidoreductase (2,3-epoxidizing), EC 1.14.13.132, 1.14.99.7
   H2O + NADP + Squalene 2,3-oxide -> NADPH + O2 + H+ + Supraene  (cytosol)